One subsystem of Path2Models BMID000000142430, a genome-scale metabolic model of Helicobacter pylori OK310: 4 reactions and 2 genes.
The model assigns no subsystems; reactions are grouped by the KEGG pathway of their KEGG reaction, so a group may be only a fragment of its pathway. Arrows are two-way because the pipeline did not curate directions.

reaction | equation | compartment | EC | gene rule | PMID
Plasmanylcholine 2-acylhydrolase | 1-alkyl-sn-glycero-3-phosphocholine + fatty acid anion <=> 2-acyl-1-alkyl-sn-glycero-3-phosphocholine + H2O | intracellular | 3.1.1.4 | HPOK310_0826 or HPOK310_0827 | -
Acyl-CoA:1-alkyl-sn-glycero-3-phosphocholine O-acyltransferase | 1-alkyl-sn-glycero-3-phosphocholine + acyl-CoA <=> CoA + 2-acyl-1-alkyl-sn-glycero-3-phosphocholine | intracellular | 2.3.1.23, 2.3.1.63 | HPOK310_0826 or HPOK310_0827 | -
Plasmenylethanolamine 2-acylhydrolase | 1-(alk-1-enyl)-sn-glycero-3-phosphoethanolamine + fatty acid anion <=> 1-(alk-1-enyl)-2-acyl-sn-glycero-3-phosphoethanolamine + H2O | intracellular | 3.1.1.4 | HPOK310_0826 or HPOK310_0827 | -
Acyl-CoA:1-alkenylglycerophosphoethanolamine O-acyltransferase | CoA + 1-(alk-1-enyl)-2-acyl-sn-glycero-3-phosphoethanolamine <=> acyl-CoA + 1-(alk-1-enyl)-sn-glycero-3-phosphoethanolamine | intracellular | 2.3.1.121 | HPOK310_0826 or HPOK310_0827 | -

Subsystem: Ether lipid metabolism